A KEGG organism pathway
Organism: Mycoplasma putrefaciens Mput9231 (Prokaryotes > Bacteria > Mycoplasmatota > Mycoplasma)
Derived from the reference map by orthology, which does not show that the pathway is active here.
Only part of this genome's gene assignments is listed here.

Genes:
- ligA (MPUT9231_0970): DNA ligase (NAD+) [K01972; EC 6.5.1.2]
- polA (MPUT9231_5470): DNA polymerase I [K02335; EC 2.7.7.7]
- pcrA (MPUT9231_0920): ATP-dependent DNA helicase UvrD/PcrA/SRS2 [K03657; EC 5.6.2.4]
- uvrA (MPUT9231_6490): excinuclease ABC subunit A [K03701]
- uvrB (MPUT9231_6500): excinuclease ABC subunit B [K03702]
- uvrC (MPUT9231_1940): excinuclease ABC subunit C [K03703]

This pathway is Nucleotide excision repair - Mycoplasma putrefaciens Mput9231.
KEGG pathway mput03420
Class: Genetic Information Processing > Replication and repair
